Glutathione metabolism - Brevundimonas sp. M20
KEGG pathway breu00480
Organism: Brevundimonas sp. M20 (Prokaryotes > Bacteria > Alphaproteobacteria > Brevundimonas)
Genes are placed on KEGG's reference pathway by orthology. The organism may not use every step.
Only part of this genome's gene assignments is listed here.
Class: Metabolism > Metabolism of other amino acids

Reactions
* gamma-L-Glutamyl-L-cysteine => Glutathione. ATP + gamma-L-Glutamyl-L-cysteine + Glycine <=> ADP + Orthophosphate + Glutathione (R00497, EC 6.3.2.3). Catalysed by glutathione synthase: gshB (FKQ52_16040).
* 5-Oxoproline => L-Glutamate. ATP + 5-Oxoproline + 2 H2O <=> ADP + Orthophosphate + L-Glutamate (R00251, EC 3.5.2.9). Catalysed by 5-oxoprolinase (ATP-hydrolysing): FKQ52_07135.
* NADPH + Glutathione disulfide => NADP+ + Glutathione. 2 Glutathione + NADP+ <=> Glutathione disulfide + NADPH + H+ (R00115, EC 1.8.1.7). Catalysed by glutathione reductase (NADPH): gor (FKQ52_08265).
* NADP+ => NADPH. beta-D-Glucose 6-phosphate + NADP+ <=> D-Glucono-1,5-lactone 6-phosphate + NADPH + H+ (R02736, EC 1.1.1.363, 1.1.1.49). Catalysed by glucose-6-phosphate 1-dehydrogenase: zwf (FKQ52_02695).
